One subsystem of AGORA2 Escherichia coli 96 154, a genome-scale metabolic model of Escherichia coli 96 154, version 2.01: 6 reactions and 5 genes.

1. CMP-N-acetylneuraminate:alpha-N-acetylneuraminyl-2,3-beta-D-galactoside alpha-2,8-N-acetylneuraminyltransferase
   CMP-N-acetyl-beta-neuraminate(2-) + alpha-N-acetylneuraminosyl-(2->3)-beta-D-galactosyl-(1->4)-beta-D-glucosylceramide(1-) <-> CMP + GD3 + H+  (cytosol)
   Genes: EC96154_RS05580

2. CMP-N-acetylneuraminate:alpha-N-acetylneuraminyl-2,3-beta-D-galactoside alpha-2,8-N-acetylneuraminyltransferase
   alpha-N-Acetylneuraminyl-2,3-beta-D-galactosyl-R + CMP-N-acetyl-beta-neuraminate(2-) <-> alpha-N-Acetylneuraminyl-2,8-alpha-N-acetylneuraminyl-2,3-beta-D- galactosyl-R + CMP + H+  (cytosol)
   Genes: EC96154_RS05580

3. Acylneuraminyl hydrolase
   N-acetylneuraminate + GT1b <-> GQ1 + H2O  (cytosol)
   Genes: WP_000871512.1

4. Acylneuraminyl hydrolase
   N-acetylneuraminate + D-galactosyl-N-acylsphingosine + H+ <-> N-Acetylneuraminyl-Galactosylceramide + H2O  (cytosol)
   Genes: WP_000871512.1

5. D-Galactosyl-N-acetyl-D-galactosaminyl-(N-acetylneuraminyl)-D- galactosyl-D-glucosylceramide galactohydrolase
   ganglioside GM1 + H2O <-> N-Acetyl-D-galactosaminyl-1,4-beta-N-acetylneuraminyl-2,3-alpha-D- galactosyl-1,4-beta-D-glucosylceramide + D-Galactose  (cytosol)
   Genes: EC96154_RS05935

6. UDP-alpha-D-galactose:D-galactosyl-(1->4)-beta-D-glucosyl-R 3-beta-galactosyltransferase
   D-Galactosyl-1,4-beta-D-glucosyl-R + UDP-D-galactose(2-) <-> D-Galactosyl-1,3-beta-D-galactosyl-1,4-beta-D-glucosyl-R + H+ + UDP  (cytosol)
   Genes: WP_000139667.1 or EC96154_RS06700

Genes: EC96154_RS05580, WP_000871512.1, EC96154_RS05935, WP_000139667.1, EC96154_RS06700

Subsystem: N-glycan degradation